NAD metabolism in Brevibacterium casei S18
Subsystem of AGORA 1.03 Brevibacterium casei S18, a genome-scale metabolic model of Brevibacterium casei S18. It holds 21 reactions and 15 genes.

reaction | equation | compartment | EC | gene rule | PMID
L-aspartate oxidase | L-aspartate(1-) + H2O + O2 -> Hydrogen peroxide + Ammonium + Oxaloacetate | cytosol | 1.4.3.16, 1.4.3.2 | g.25726.CDS.734 | -
L-aspartate oxidase | L-aspartate(1-) + Fumarate -> H+ + Iminoaspartate + Succinate | cytosol | 1.5.99 | - | -
quinolinate synthase | Dihydroxyacetone phosphate + Iminoaspartate -> 2 H2O + phosphate + quinolinate(2-) | cytosol | 2.5.1.72 | 1229781.4.peg.815 | -
Nicotinate-Nucleotide Diphosphorylase (Carboxylating) | 2 H+ + 5-Phospho-alpha-D-ribose 1-diphosphate + quinolinate(2-) -> CO2 + Nicotinate D-ribonucleotide + Diphosphate | cytosol | 2.4.2.19 | 1229781.4.peg.817 | -
Nicotinate-Nucleotide Adenylyltransferase | ATP + H+ + Nicotinate D-ribonucleotide -> Deamino-NAD+ + Diphosphate | cytosol | 2.7.7.1, 2.7.7.18 | 1229781.4.peg.483 | -
NAD synthase (nh3) | ATP + Deamino-NAD+ + Ammonium -> AMP + H+ + NAD+ + Diphosphate | cytosol | 6.3.1.5, 6.3.5.1 | 1229781.4.peg.1314 | -
NAD Synthase (Glutamine-Hydrolysing) | ATP + Deamino-NAD+ + L-glutamine + H2O -> AMP + L-glutamate(1-) + H+ + NAD+ + Diphosphate | cytosol | 6.3.5.1 | - | -
Nicotinate-nucleotide dimethylbenzimidazole phosphoribosyltransferase | 5,6-Dimethylbenzimidazole + Nicotinate D-ribonucleotide -> N1-(5-Phospho-alpha-D-ribosyl)-5,6-dimethylbenzimidazole + H+ + Nicotinate | cytosol | 2.4.2.21 | unknown gene | -
NAPRTase | H+ + Nicotinate + 5-Phospho-alpha-D-ribose 1-diphosphate -> Nicotinate D-ribonucleotide + Diphosphate | cytosol | 2.4.2.11 | g.25726.CDS.773 | -
Nicotinate D-Ribonucleotide Phosphohydrolase | H2O + Nicotinate D-ribonucleotide -> Nicotinate D-ribonucleoside + phosphate | cytosol | 3.1.3.-, 3.1.3.5 | g.25726.CDS.1257 or g.25726.CDS.255 | -
nucleotide phosphatase | H+ + Nicotinate + alpha-D-Ribose 1-phosphate <-> Nicotinate D-ribonucleoside + phosphate | cytosol | 2.4.2.1 | g.25726.CDS.493 | -
Nicotinamide-D-Ribonucleotide Amidohydrolase | H2O + NMN <-> Ammonium + Nicotinate D-ribonucleotide | cytosol | - | g.25726.CDS.2081 | -
L-aspartate oxidase | L-aspartate(1-) + O2 -> Hydrogen peroxide + H+ + Iminoaspartate | cytosol | 1.4.3.16 | g.25726.CDS.734 | -
L-aspartate oxidase | L-aspartate(1-) + FMN -> Reduced FMN + H+ + Iminoaspartate | cytosol | - | 1229781.4.peg.816 | -
NAD Kinase | ATP + NAD+ -> ADP + H+ + NADP+ | cytosol | 2.7.1.23 | g.25726.CDS.2163 | -
NAD kinase (dTTP) | dTTP + NAD+ -> dTDP + H+ + NADP+ | cytosol | 2.7.1.23 | g.25726.CDS.2163 | -
NAD Nucleosidase | H2O + NAD+ -> ADPribose + H+ + Nicotinamide | cytosol | 3.2.2.5, 3.2.2.6, 3.5.1.- | - | -
nicotinamidase | H2O + Nicotinamide -> Nicotinate + Ammonium | cytosol | 3.5.1.19 | g.25726.CDS.3076 | -
Purine-Nucleoside Phosphorylase | phosphate + N-Ribosylnicotinamide <-> H+ + Nicotinamide + alpha-D-Ribose 1-phosphate | cytosol | 2.4.2, 2.4.2.1 | g.25726.CDS.493 | -
nicotinamide-nucleotide adenylyltransferase | ATP + H+ + NMN -> NAD+ + Diphosphate | cytosol | 2.7.7.1, 2.7.7.18 | g.25726.CDS.117 | -
NMN phosphatase | ADP + H+ + NMN -> ATP + N-Ribosylnicotinamide | cytosol | - | g.25726.CDS.1190 | -

Genes: g.25726.CDS.734, 1229781.4.peg.816, g.25726.CDS.2163, 1229781.4.peg.1314, g.25726.CDS.773, g.25726.CDS.117, g.25726.CDS.1190, g.25726.CDS.3076, 1229781.4.peg.483, 1229781.4.peg.817, g.25726.CDS.493, g.25726.CDS.1257, g.25726.CDS.255, 1229781.4.peg.815, g.25726.CDS.2081